A KEGG organism pathway
Organism: Clostridium sp. MD294 (Prokaryotes > Bacteria > Clostridia > Clostridium)
Derived from the reference map by orthology, which does not show that the pathway is active here.
Only part of this genome's gene assignments is listed here.

[Reactions]
- 2-Carboxy-2,5-dihydro-5-oxofuran-2-acetate => 2-Oxo-2,3-dihydrofuran-5-acetate. 2-Carboxy-2,5-dihydro-5-oxofuran-2-acetate <=> 2-Oxo-2,3-dihydrofuran-5-acetate + CO2 (R03470, EC 4.1.1.44). Catalysed by 4-carboxymuconolactone decarboxylase: C820_001283.

This pathway is Degradation of aromatic compounds - Clostridium sp. MD294.
KEGG pathway clod01220
Class: Pathway map
